One subsystem of SRR9220573.asm1 (Gibbons-Lab/2021_microbiome_course_data), a genome-scale metabolic model of an organism or community that the file does not name: 3 reactions and 4 genes.
The model file names no subsystems; reactions are grouped by the subsystem or pathway that their identifiers have in BiGG, VMH, KEGG or MetaCyc, so a group may be only a fragment of its pathway.

1. 6 aminopenicillanic acid transport via outer membrane porin
   6 Aminopenicillanic acid [extracellular space] <=> 6 Aminopenicillanic acid [periplasm]
   Genes: k141_12_355 or k141_18_27 or k141_20_84 or k141_36_32
   MetaNetX MNXR95094

2. Penicillin Amidase, EC 3.5.1.11
   H2O + Penicillin G C16H18N2O4S <=> 6 Aminopenicillanic acid + Phenylacetic acid  (periplasm)
   KEGG R04103; MetaNetX MNXR102481

3. Penicillin transport via outer membrane porin
   Penicillin G C16H18N2O4S [extracellular space] <=> Penicillin G C16H18N2O4S [periplasm]
   Genes: k141_12_355 or k141_18_27 or k141_20_84 or k141_36_32
   MetaNetX MNXR102484

Subsystem: penicillin breakdown